Path2Models BMID000000141871: Alanine, aspartate and glutamate metabolism
Organism: Xenorhabdus bovienii (strain SS-2004)
30 reactions and 61 genes.
The model assigns no subsystems; reactions are grouped by the KEGG pathway of their KEGG reaction, so a group may be only a fragment of its pathway. Arrows are two-way because the pipeline did not curate directions.

- H2O + L-glutamine zwitterion + 5-phosphoribosyl diphosphate ⇌ diphosphate(3-) + 5-phosphonato-D-ribosylaminium(1-) + L-glutamate in the intracellular. 5-phosphoribosylamine:diphosphate phospho-alpha-D-ribosyltransferase (glutamate-amidating) (EC 2.4.2.14), encoded by XBJ1_2959 or MetaCyc_GHLH_3017_MONOMER or MetaCyc_GHLH_2943_MONOMER.
- H2O + 2 ATP + L-glutamine zwitterion + bicarbonate ⇌ 2 H(+) + carbamoyl phosphate(2-) + 2 ADP + L-glutamate + phosphate in the intracellular. hydrogen-carbonate:L-glutamine amido-ligase (ADP-forming, carbamate-phosphorylating) (EC 6.3.5.5), encoded by XBJ1_1720 or XBJ1_1721 or MetaCyc_GHLH_1705_MONOMER or MetaCyc_GHLH_1706_MONOMER.
- H(+) + N-carbamoyl-L-aspartate(2-) + phosphate ⇌ carbamoyl phosphate(2-) + L-aspartate(1-) in the intracellular. carbamoyl-phosphate:L-aspartate carbamoyltransferase (EC 2.1.3.2), encoded by XBJ1_0393 or XBJ1_0400 or MetaCyc_GHLH_392_MONOMER or MetaCyc_GHLH_397_MONOMER or MetaCyc_GHLH_828_MONOMER.
- H(+) + IMP(2-) + L-aspartate(1-) + GTP ⇌ 2 H(+) + GDP(2-) + N(6)-(1,2-dicarboxylatoethyl)-AMP(4-) + phosphate in the intracellular. IMP:L-aspartate ligase (GDP-forming) (EC 6.3.4.4), encoded by XBJ1_0325 or MetaCyc_GHLH_323_MONOMER.
- AMP + fumarate(2-) ⇌ N(6)-(1,2-dicarboxylatoethyl)-AMP(4-) in the intracellular. N6-(1,2-dicarboxyethyl)AMP AMP-lyase (fumarate-forming) (EC 4.3.2.2), encoded by XBJ1_2833 or MetaCyc_GHLH_2819_MONOMER.
- H(+) + diphosphate(3-) + AMP + L-asparagine zwitterion ⇌ NH4(+) + ATP + L-aspartate(1-) in the intracellular. L-aspartate:ammonia ligase (AMP-forming) (EC 6.3.1.1, 6.3.5.4), encoded by XBJ1_0034 or XBJ1_0818 or XBJ1_1736 or XBJ1_1756 or XBJ1_2448 or XBJ1_3770 or XBJ1_3773 or XBJ1_4320 or MetaCyc_GHLH_1721_MONOMER or MetaCyc_GHLH_34_MONOMER.
- H2O + ATP + L-glutamine zwitterion + L-aspartate(1-) ⇌ H(+) + diphosphate(3-) + AMP + L-asparagine zwitterion + L-glutamate in the intracellular. L-aspartate:L-glutamine amido-ligase (AMP-forming) (EC 6.3.5.4), encoded by XBJ1_1736 or XBJ1_1756 or XBJ1_3770 or XBJ1_3773 or XBJ1_4320 or XBJ1_0034 or XBJ1_0818 or XBJ1_2448 or XBJ1_3851 or XBJ1_3852 or MetaCyc_GHLH_1721_MONOMER.
- NH4(+) + L-aspartate(1-) ⇌ L-asparagine zwitterion + H2O in the intracellular. L-Asparagine amidohydrolase (EC 3.5.1.1, 3.5.1.38, 3.5.5.4), encoded by XBJ1_0818 or XBJ1_2448 or XBJ1_0034 or XBJ1_1736 or XBJ1_1756 or XBJ1_3770 or XBJ1_3773 or XBJ1_4320 or MetaCyc_GHLH_818_MONOMER or MetaCyc_GHLH_2433_MONOMER.
- oxaloacetate + L-glutamate ⇌ 2-oxoglutarate + L-aspartate(1-) in the intracellular. L-Aspartate:2-oxoglutarate aminotransferase (EC 2.6.1.1), encoded by XBJ1_0796 or XBJ1_2928 or MetaCyc_GHLH_796_MONOMER or MetaCyc_GHLH_4115_MONOMER.
- pyruvate + L-glutamate ⇌ 2-oxoglutarate + L-alanine zwitterion in the intracellular. L-Alanine:2-oxoglutarate aminotransferase (EC 2.6.1.2), encoded by XBJ1_2928 or XBJ1_0796.
- H(+) + 2-oxoglutarate + L-glutamine zwitterion + NADPH ⇌ NADP(+) + 2 L-glutamate in the intracellular. L-Glutamate:NADP+ oxidoreductase (transaminating) (EC 1.4.1.13), encoded by XBJ1_3851 or XBJ1_3852 or XBJ1_0091 or XBJ1_0796 or XBJ1_1736 or XBJ1_1756 or XBJ1_3770 or XBJ1_3773 or XBJ1_4320 or MetaCyc_GHLH_3844_MONOMER or MetaCyc_GHLH_3845_MONOMER.
- H(+) + NADH(2-) + 2-oxoglutarate + L-glutamine zwitterion ⇌ NAD(+) + 2 L-glutamate in the intracellular. L-glutamate:NAD+ oxidoreductase (transaminating) (EC 1.4.1.14), encoded by XBJ1_3851 or XBJ1_3852 or XBJ1_0091 or XBJ1_0796 or XBJ1_1736 or XBJ1_1756 or XBJ1_3770 or XBJ1_3773 or XBJ1_4320.
- H2O + NADP(+) + L-glutamate ⇌ H(+) + NH4(+) + 2-oxoglutarate + NADPH in the intracellular. L-Glutamate:NADP+ oxidoreductase (deaminating) (EC 1.4.1.13, 1.4.1.2, 1.4.1.3, 1.4.1.4), encoded by XBJ1_0091 or XBJ1_0796 or XBJ1_3851 or XBJ1_3852 or MetaCyc_GHLH_90_MONOMER or MetaCyc_GHLH_3844_MONOMER or MetaCyc_GHLH_3845_MONOMER.
- 4-oxobutanoate + L-glutamate ⇌ 4-aminobutanoate + 2-oxoglutarate in the intracellular. 4-aminobutanoate:2-oxoglutarate aminotransferase (EC 2.6.1.19), encoded by XBJ1_0083 or MetaCyc_GHLH_82_MONOMER.
- 4-oxobutanoate + L-alanine zwitterion ⇌ 4-aminobutanoate + pyruvate in the intracellular. 4-aminobutyrate transaminase (pyruvate dependent) (EC 2.6.1.-, 2.6.1.96), encoded by XBJ1_0083.
- pyruvate + glycine ⇌ L-alanine zwitterion + glyoxylate in the intracellular. L-Alanine:glyoxylate aminotransferase (EC 2.6.1.44), encoded by XBJ1_2928.
- H2O + L-alanine zwitterion + NAD(+) ⇌ H(+) + NADH(2-) + NH4(+) + pyruvate in the intracellular. L-Alanine:NAD+ oxidoreductase (deaminating) (EC 1.4.1.1), encoded by XBJ1_2928.
- 2 H(+) + NADH(2-) + succinate(2-) ⇌ 4-oxobutanoate + H2O + NAD(+) in the intracellular. Succinate-semialdehyde:NAD+ oxidoreductase (EC 1.2.1.16, 1.2.1.24), encoded by XBJ1_0871.
- 2 H2O + (S)-1-pyrroline-5-carboxylate + NAD(+) ⇌ H(+) + NADH(2-) + L-glutamate in the intracellular. (S)-1-pyrroline-5-carboxylate:NAD+ oxidoreductase (EC 1.5.1.-, 1.5.1.12), encoded by XBJ1_1998.
- H(+) + L-glutamine zwitterion + ADP + phosphate ⇌ NH4(+) + ATP + L-glutamate in the intracellular. L-Glutamate:ammonia ligase (ADP-forming) (EC 6.3.1.2), encoded by XBJ1_0211 or XBJ1_3349 or MetaCyc_GHLH_207_MONOMER.
- H2O + L-glutamine zwitterion ⇌ NH4(+) + L-glutamate in the intracellular. L-Glutamine amidohydrolase (EC 1.4.1.13, 1.4.7.1, 3.5.1.2, 3.5.1.38, 4.3.3.6, 6.3.5.4, 6.3.5.5), encoded by XBJ1_3349 or XBJ1_0211 or MetaCyc_GHLH_1721_MONOMER or MetaCyc_GHLH_3345_MONOMER or MetaCyc_GHLH_1705_MONOMER or MetaCyc_GHLH_1706_MONOMER or MetaCyc_GHLH_3844_MONOMER or MetaCyc_GHLH_3845_MONOMER.
- 2 H2O + (S)-1-pyrroline-5-carboxylate + NADP(+) ⇌ H(+) + NADPH + L-glutamate in the intracellular. (S)-1-pyrroline-5-carboxylate:NADP+ oxidoreductase (EC 1.5.1.12), encoded by XBJ1_1998 or MetaCyc_GHLH_1985_MONOMER.
- L-glutamine zwitterion + beta-D-fructofuranose 6-phosphate(2-) ⇌ 2-ammonio-2-deoxy-D-glucopyranose 6-phosphate(1-) + L-glutamate in the intracellular. L-glutamine:D-fructose-6-phosphate isomerase (deaminating) (EC 2.6.1.16), encoded by XBJ1_0019 or XBJ1_2838 or XBJ1_3175 or MetaCyc_GHLH_19_MONOMER.
- H2O + NAD(+) + L-glutamate ⇌ H(+) + NADH(2-) + NH4(+) + 2-oxoglutarate in the intracellular. L-glutamate:NAD+ oxidoreductase (deaminating) (EC 1.4.1.2, 1.4.1.3, 1.4.1.4), encoded by XBJ1_0091 or XBJ1_0796 or XBJ1_3851 or XBJ1_3852.
- NH4(+) + fumarate(2-) ⇌ L-aspartate(1-) in the intracellular. L-Aspartate ammonia-lyase (EC 3.5.1.38, 4.3.1.1), encoded by XBJ1_3573 or MetaCyc_GHLH_3571_MONOMER.
- D-aspartate(1-) ⇌ L-aspartate(1-) in the intracellular. aspartate racemase (EC 5.1.1.13), encoded by XBJ1_0108 or MetaCyc_GHLH_105_MONOMER.
- H(+) + diphosphate(3-) + AMP + (N(omega)-L-arginino)succinate(1-) ⇌ L-citrulline zwitterion + ATP + L-aspartate(1-) in the intracellular. L-Citrulline:L-aspartate ligase (AMP-forming) (EC 6.3.4.5), encoded by XBJ1_4269 or MetaCyc_GHLH_4272_MONOMER.
- pyruvate + L-aspartate(1-) ⇌ L-alanine zwitterion + oxaloacetate in the intracellular. L-alanine:oxaloacetate aminotransferase (EC 2.6.1.12), encoded by XBJ1_2928.
- 2 H(+) + succinate(2-) + NADPH ⇌ 4-oxobutanoate + H2O + NADP(+) in the intracellular. Succinate-semialdehyde:NADP+ oxidoreductase (EC 1.2.1.16, 1.2.1.79), encoded by XBJ1_0871 or MetaCyc_GHLH_403_MONOMER or MetaCyc_GHLH_871_MONOMER.
- L-argininium(1+) + fumarate(2-) ⇌ (N(omega)-L-arginino)succinate(1-) in the intracellular. 2-(Nomega-L-arginino)succinate arginine-lyase (fumarate-forming) (EC 4.3.2.1), encoded by XBJ1_4268 or MetaCyc_GHLH_4271_MONOMER.